Pathway: Pyruvate metabolism - Staphylococcus aureus subsp. aureus JH1 (MRSA/VSSA)
KEGG pathway sah00620
Organism: Staphylococcus aureus subsp. aureus JH1 (MRSA/VSSA) (Prokaryotes > Bacteria > Bacilli > Staphylococcus)
The steps and any description are KEGG's general ones. This genome's genes are matched to them by orthology.
Class: Metabolism > Carbohydrate metabolism

Pyruvate oxidation, pyruvate => acetyl-CoA (module M00307, complete in this genome)
1) Pyruvate + Thiamin diphosphate => 2-(alpha-Hydroxyethyl)thiamine diphosphate. Pyruvate + Thiamin diphosphate <=> 2-(alpha-Hydroxyethyl)thiamine diphosphate + CO2 (R00014, EC 1.2.4.1). Catalysed by pyruvate dehydrogenase E1 component subunit alpha: SaurJH1_1175; pyruvate dehydrogenase E1 component subunit beta: SaurJH1_1176.
2) 2-(alpha-Hydroxyethyl)thiamine diphosphate + Enzyme N6-(lipoyl)lysine <=> [Dihydrolipoyllysine-residue acetyltransferase] S-acetyldihydrolipoyllysine + Thiamin diphosphate (R03270, EC 1.2.4.1). Catalysed by pyruvate dehydrogenase E1 component subunit alpha: SaurJH1_1175; pyruvate dehydrogenase E1 component subunit beta: SaurJH1_1176.
3) [Dihydrolipoyllysine-residue acetyltransferase] S-acetyldihydrolipoyllysine <=> Acetyl-CoA + Enzyme N6-(dihydrolipoyl)lysine. Acetyl-CoA + Enzyme N6-(dihydrolipoyl)lysine <=> CoA + [Dihydrolipoyllysine-residue acetyltransferase] S-acetyldihydrolipoyllysine (R02569, EC 2.3.1.12). Catalysed by pyruvate dehydrogenase E2 component (dihydrolipoyllysine-residue acetyltransferase): SaurJH1_1177.
* Alternative to steps 1-3: Pyruvate => Acetyl-CoA. Pyruvate + CoA + NAD+ <=> Acetyl-CoA + CO2 + NADH + H+ (R00209, EC 1.2.1.104). Catalysed by pyruvate dehydrogenase E1 component subunit alpha: SaurJH1_1175; pyruvate dehydrogenase E1 component subunit beta: SaurJH1_1176; dihydrolipoyl dehydrogenase: SaurJH1_1178, SaurJH1_1610; pyruvate dehydrogenase E2 component (dihydrolipoyllysine-residue acetyltransferase): SaurJH1_1177. Alternatively: 2 Reduced ferredoxin + Acetyl-CoA + CO2 + 2 H+ <=> 2 Oxidized ferredoxin + Pyruvate + CoA (R01196, EC 1.2.7.11). Catalysed by 2-oxoglutarate/2-oxoacid ferredoxin oxidoreductase subunit alpha: SaurJH1_1375; 2-oxoglutarate/2-oxoacid ferredoxin oxidoreductase subunit beta: SaurJH1_1376.
4) Enzyme N6-(dihydrolipoyl)lysine <=> Enzyme N6-(lipoyl)lysine. Enzyme N6-(dihydrolipoyl)lysine + NAD+ <=> Enzyme N6-(lipoyl)lysine + NADH + H+ (R07618, EC 1.8.1.4). Catalysed by dihydrolipoyl dehydrogenase: SaurJH1_1178, SaurJH1_1610.

Phosphate acetyltransferase-acetate kinase pathway, acetyl-CoA => acetate (module M00579, complete in this genome)
1) Acetyl-CoA <=> Acetyl phosphate. Acetyl-CoA + Orthophosphate <=> CoA + Acetyl phosphate (R00230, EC 2.3.1.8). Catalysed by phosphate acetyltransferase: SaurJH1_0626.
2) Acetyl phosphate <=> Acetate. ATP + Acetate <=> ADP + Acetyl phosphate (R00315, EC 2.7.2.1). Catalysed by acetate kinase: SaurJH1_1802.

Further reactions
* Phosphoenolpyruvate => Pyruvate. ATP + Pyruvate <=> ADP + Phosphoenolpyruvate (R00200, EC 2.7.1.40). Catalysed by pyruvate kinase: SaurJH1_1788.
* Pyruvate => Acetyl phosphate. Pyruvate + Orthophosphate + Oxygen <=> Acetyl phosphate + Hydrogen peroxide + CO2 (R00207, EC 1.2.3.3). Catalysed by pyruvate oxidase: SaurJH1_2615.
* Acetyl phosphate => Acetate. Acetyl phosphate + H2O <=> Acetate + Orthophosphate (R00317, EC 3.6.1.7). Catalysed by acylphosphatase: SaurJH1_1494.
* Acetyl-CoA + Formate <=> Pyruvate. Acetyl-CoA + Formate <=> CoA + Pyruvate (R00212, EC 2.3.1.54). Catalysed by formate C-acetyltransferase: SaurJH1_0216.
* Acetate <=> Acetyl adenylate. ATP + Acetate <=> Diphosphate + Acetyl adenylate (R00316, EC 6.2.1.1). Catalysed by acetyl-CoA synthetase: SaurJH1_1823, SaurJH1_2685.
* Acetyl adenylate <=> Acetyl-CoA. Acetyl adenylate + CoA <=> AMP + Acetyl-CoA (R00236, EC 6.2.1.1). Catalysed by acetyl-CoA synthetase: SaurJH1_1823, SaurJH1_2685.
* Acetyl-CoA => Acetoacetyl-CoA. 2 Acetyl-CoA <=> CoA + Acetoacetyl-CoA (R00238, EC 2.3.1.9). Catalysed by acetyl-CoA C-acetyltransferase: SaurJH1_0412, SaurJH1_0613.
* (S)-Malate <=> Pyruvate. (S)-Malate + NAD+ <=> Pyruvate + CO2 + NADH + H+ (R00214, EC 1.1.1.38). Catalysed by malate dehydrogenase (oxaloacetate-decarboxylating): SaurJH1_1792.
* Pyruvate => Oxaloacetate. ATP + Pyruvate + HCO3- <=> ADP + Orthophosphate + Oxaloacetate (R00344, EC 6.4.1.1). Catalysed by pyruvate carboxylase: SaurJH1_1196.
* Acetyl-CoA => Malonyl-CoA. ATP + Acetyl-CoA + HCO3- <=> ADP + Orthophosphate + Malonyl-CoA (R00742, EC 6.4.1.2). Catalysed by acetyl-CoA carboxylase, biotin carboxylase subunit: SaurJH1_1618, SaurJH1_1697; acetyl-CoA carboxylase carboxyl transferase subunit alpha: SaurJH1_1790; acetyl-CoA carboxylase carboxyl transferase subunit beta: SaurJH1_1791; acetyl-CoA carboxylase biotin carboxyl carrier protein: SaurJH1_1619, SaurJH1_1698.
* Acetyl-CoA <=> Acetate. Acetyl-CoA + Propanoate <=> Acetate + Propanoyl-CoA (R00928, EC 2.8.3.1). Catalysed by propionate CoA-transferase: SaurJH1_0225.
* Acetyl-CoA => alpha-Isopropylmalate. alpha-Isopropylmalate + CoA <=> Acetyl-CoA + 3-Methyl-2-oxobutanoic acid + H2O (R01213, EC 2.3.3.13). Catalysed by 2-isopropylmalate synthase: SaurJH1_0995, SaurJH1_2131.
* (R)-Lactate <=> Pyruvate. (R)-Lactate + NAD+ <=> Pyruvate + NADH + H+ (R00704, EC 1.1.1.28). Catalysed by D-lactate dehydrogenase: SaurJH1_2599, SaurJH1_2635.
* Oxaloacetate <=> Phosphoenolpyruvate. ATP + Oxaloacetate <=> ADP + Phosphoenolpyruvate + CO2 (R00341, EC 4.1.1.49). Catalysed by phosphoenolpyruvate carboxykinase (ATP): SaurJH1_1878.
* Phosphoenolpyruvate => Pyruvate. Nucleoside triphosphate + Pyruvate <=> NDP + Phosphoenolpyruvate (R02320, EC 2.7.1.40). Catalysed by pyruvate kinase: SaurJH1_1788.
* (S)-Malate <=> Fumarate. (S)-Malate <=> Fumarate + H2O (R01082, EC 4.2.1.2). Catalysed by fumarate hydratase, class II: SaurJH1_1939.
* (S)-Malate <=> Oxaloacetate. (S)-Malate + FAD <=> Oxaloacetate + FADH2 (R01257, EC 1.1.5.4). Catalysed by malate dehydrogenase (quinone): SaurJH1_2683, SaurJH1_2435.
* (S)-Lactate <=> Pyruvate. (S)-Lactate + NAD+ <=> Pyruvate + NADH + H+ (R00703, EC 1.1.1.27). Catalysed by L-lactate dehydrogenase: SaurJH1_0231, SaurJH1_2678.
* Acetaldehyde <=> Acetyl-CoA. Acetaldehyde + CoA + NAD+ <=> Acetyl-CoA + NADH + H+ (R00228, EC 1.2.1.10). Catalysed by acetaldehyde dehydrogenase / alcohol dehydrogenase: SaurJH1_0139.
* Acetaldehyde <=> Acetate. Acetaldehyde + NAD+ + H2O <=> Acetate + NADH + H+ (R00710, EC 1.2.1.3). Catalysed by aldehyde dehydrogenase (NAD+): SaurJH1_2196, SaurJH1_0158.
* Ethanol <=> Acetaldehyde. Ethanol + NAD+ <=> Acetaldehyde + NADH + H+ (R00754, EC 1.1.1.1). Catalysed by acetaldehyde dehydrogenase / alcohol dehydrogenase: SaurJH1_0139; alcohol dehydrogenase, propanol-preferring: SaurJH1_0643.
* (R)-S-Lactoylglutathione => (R)-Lactate. (R)-S-Lactoylglutathione + H2O <=> Glutathione + (R)-Lactate (R01736, EC 3.1.2.6). Catalysed by hydroxyacylglutathione hydrolase: SaurJH1_1637, SaurJH1_0076.
* Methylglyoxal => (R)-Lactate. (R)-Lactate <=> Methylglyoxal + H2O (R09796, EC 4.2.1.130). Catalysed by D-lactate dehydratase / protein deglycase: SaurJH1_0588.

Modules complete in this genome
* Phosphate acetyltransferase-acetate kinase pathway, acetyl-CoA => acetate (M00579)
* Pyruvate oxidation, pyruvate => acetyl-CoA (M00307)
